Lahtvee2016 - Automatically generated model for S. cerevisiae - ref2 (BioModels MODEL1511100019): Pyrimidine metabolism
Organism: Saccharomyces cerevisiae
21 reactions.

1. Deoxyuridine 5'-triphosphate nucleotidohydrolase, EC 3.6.1.23
   dUTP + H2O => dUMP + diphosphate  (cytosol)

2. Thymidylate synthase, EC 2.1.1.45
   5,10-methylenetetrahydrofolate + dUMP => dTMP + dihydrofolate  (cytosol)

3. Thymidylate kinase, EC 2.7.4.9
   dTMP + ATP <=> ADP + dTDP  (cytosol)

4. Cytosine deaminase, EC 3.5.4.1
   cytosine + H2O => uracil + NH3  (cytosol)

5. Uracil phosphoribosyltransferase, EC 2.4.2.9
   uracil + 5-phospho-alpha-D-ribose 1-diphosphate => UMP + diphosphate  (cytosol)

6. Uridylate kinase, EC 2.7.4.-
   ATP + UMP <=> ADP + UDP  (cytosol)

7. Purine nucleoside phosphorylase, EC 2.4.2.1
   deoxyuridine + phosphate <=> uracil + 2-deoxyribose 1-phosphate  (cytosol)

8. Purine nucleoside phosphorylase, EC 2.4.2.1
   thymidine + phosphate <=> 2-deoxyribose 1-phosphate + thymine  (cytosol)

9. Thioredoxin reductase 1, EC 1.8.1.9
   NADPH + oxidized thioredoxin => NADP(+) + reduced thioredoxin  (cytosol)

10. Thymidine (deoxyuridine) kinase, EC 2.7.1.21
   ATP + deoxyuridine => ADP + dUMP  (cytosol)

11. Thymidine (deoxyuridine) kinase, EC 2.7.1.21
   thymidine + ATP => dTMP + ADP  (cytosol)

12. Cytidylate kinase, EC 2.7.4.14
   ATP + dCMP <=> ADP + dCDP  (cytosol)

13. Cytidylate kinase, EC 2.7.4.14
   ATP + CMP <=> ADP + CDP  (cytosol)

14. CTP synthase 1, EC 6.3.4.2
   ATP + L-glutamine + UTP + H2O => ADP + L-glutamate + CTP + phosphate  (cytosol)

15. Aspartate carbamoyltransferase, EC 2.1.3.2
   L-aspartate + carbamoyl phosphate => N-carbamoyl-L-aspartate + phosphate  (cytosol)

16. Dihydroorotase, EC 3.5.2.3
   N-carbamoyl-L-aspartate <=> (S)-dihydroorotate + H2O  (cytosol)

17. Dihydroorotate dehydrogenase, EC 1.3.3.1
   (S)-dihydroorotate + O2 <=> orotate + hydrogen peroxide  (cytosol)

18. Orotate phosphoribosyltransferase 2, EC 2.4.2.10
   5-phospho-alpha-D-ribose 1-diphosphate + orotate <=> orotidine 5'-phosphate + diphosphate  (cytosol)

19. Orotidine 5'-phosphate decarboxylase, EC 4.1.1.23
   orotidine 5'-phosphate => UMP + CO2  (cytosol)

20. Dihydroorotate dehydrogenase, EC 1.3.3.1
   ubiquinone-9 [mitochondria] + (S)-dihydroorotate [cytosol] <=> orotate [cytosol] + ubiquinol-9 [mitochondria]

21. CTP synthase 1, EC 6.3.4.2
   ATP + UTP + NH3 => ADP + CTP + phosphate  (cytosol)